Vitamins and Cofactor Biosynthesis in an organism or community that the file does not name
Subsystem of 17485 (SBRG/Pseudomonas_putida_GEMs), a genome-scale metabolic model of an organism or community that the file does not name. It holds 5 reactions and 5 genes.
The model file names no subsystems; reactions are grouped by the subsystem or pathway that their identifiers have in BiGG, VMH, KEGG or MetaCyc, so a group may be only a fragment of its pathway.

1. adenosylcobinamide phosphate synthase, EC 6.3.1.10
   Adenosyl-cobyric acid + 1-Aminopropan-2-ol + ATP -> Adenosyl cobinamide + ADP + H+ + Phosphate  (cytosol)
   Genes: PP_1676 and PP_1675

2. adenosylcobinamide phosphate synthase, EC 6.3.1.10
   Adenosyl-cobyric acid + D-1-Aminopropan-2-ol O-phosphate + ATP -> Adenosyl cobinamide phosphate + ADP + H+ + Phosphate  (cytosol)
   Genes: PP_1676 and PP_1675

3. Cob(II)yrinate a,c-diamide synthase (glutamine-hydrolysing)
   2 ATP + Cobyrinate + 2 L-Glutamine + H2O -> 2 ADP + Cob(II)yrinate a,c diamide + 2 L-Glutamate + H+ + Diphosphate  (cytosol)
   Genes: 12633_01240

4. cob II yrinic acid a c diamide reductase
   2 Cob(II)yrinate a,c diamide + NADH -> 2 Cob(I)yrinate a,c diamide + H+ + NAD+  (cytosol)
   Genes: PP_1674

5. Precorrin-5 C1-methyltransferase, EC 2.1.1.-
   S-Adenosyl-L-methionine + Cobalt-precorrin 5 + H2O -> Acetaldehyde + S-Adenosyl-L-homocysteine + Cobalt-precorrin 6 + H+  (cytosol)
   Genes: 12633_04953